Pathway: Sphingolipid metabolism - Limosilactobacillus reuteri subsp. reuteri DSM 20016
KEGG pathway lre00600
Organism: Limosilactobacillus reuteri subsp. reuteri DSM 20016 (Prokaryotes > Bacteria > Bacilli > Limosilactobacillus)
The steps and any description are KEGG's general ones. This genome's genes are matched to them by orthology.
Class: Metabolism > Lipid metabolism

## Reactions
  Digalactosylceramide => Galactosylceramide. Digalactosylceramide + H2O <=> Galactosylceramide + D-Galactose (R04019, EC 3.2.1.22). Catalysed by alpha-galactosidase: Lreu_0910.
  Lactosylceramide => Glucosylceramide. Lactosylceramide + H2O <=> Glucosylceramide + D-Galactose (R03355, EC 3.2.1.23). Catalysed by beta-galactosidase: Lreu_0288, Lreu_0289.
  alpha-D-Galactosyl-(1->4)-beta-D-galactosyl-(1->4)-beta-D-glucosyl-(1<->1)-ceramide => Lactosylceramide. alpha-D-Galactosyl-(1->4)-beta-D-galactosyl-(1->4)-beta-D-glucosyl-(1<->1)-ceramide + H2O <=> D-Galactose + Lactosylceramide (R03618, EC 3.2.1.22). Catalysed by alpha-galactosidase: Lreu_0910.
